Toluene degradation in Neisseria mucosa
Subsystem of 488.146 (emmamglass/PATHGENN), a genome-scale metabolic model of Neisseria mucosa. It holds 4 reactions and 5 genes.
The model file names no subsystems; reactions are grouped by the subsystem or pathway that their identifiers have in BiGG, VMH, KEGG or MetaCyc, so a group may be only a fragment of its pathway.
The model names genes by KEGG entries, such as xba:C7S18_18470. These are probably homologs, not this organism's own genes.

1. Dienelactone Hydrolase, EC 3.1.1.45
   2-Chloro-5-methyl-cis-dienelactone + H2O <=> 2-Chloro-5-methylmaleylacetate + H+  (cytosol)
   Genes: xba:C7S18_18470 or lgl:AO203_08880 or llu:AKJ09_01258

2. Dienelactone Hydrolase, EC 3.1.1.45
   3-Chloro-2-methylmaleylacetate + H+ => 3-Chloro-2-methyldienelactone + H2O  (cytosol)
   Genes: xba:C7S18_18470 or lgl:AO203_08880 or llu:AKJ09_01258

3. Toluene,NADPH:oxogen oxidoreductase (2-hydroxylating), EC 1.14.13.7
   Toluol + NADPH + O2 + H+ => o-Cresol + H2O + NADP  (cytosol)
   Genes: goq:ACH46_03545 or aql:BXU06_12775

4. o-Cresol,NADPH:oxogen oxidoreductase (2-hydroxylating), EC 1.14.13.7
   NADPH + O2 + H+ + o-Cresol => 3-Methylcatechol + H2O + NADP  (cytosol)
   Genes: goq:ACH46_03545 or aql:BXU06_12775